One subsystem of 2420310.3 (emmamglass/Bacterial_Pathogens_GENRE_Database), a genome-scale metabolic model of Streptococcus sp. FDAARGOS_522: 3 reactions and 1 gene.
The model file names no subsystems; reactions are grouped by the subsystem or pathway that their identifiers have in BiGG, VMH, KEGG or MetaCyc, so a group may be only a fragment of its pathway.
Identifiers like san:gbs1386 are KEGG genes, often of other species, which seem to stand in for this genome's matching genes.

- (R)-3-Hydroxybutanoate + NAD <-> Acetoacetate + NADH + H+ in the cytosol. (R)-3-Hydroxybutanoate:NAD+ oxidoreductase (EC 1.1.1.30), no gene assigned.
- Acetoacetate + Succinyl-CoA <-> Succinate + Acetoacetyl-CoA in the cytosol. Succinyl-Coa:Acetoacetate Coa-Transferase (EC 2.8.3.5), no gene assigned.
- H2O + Acetyl-CoA + Acetoacetyl-CoA -> CoA + H+ + HMG-CoA in the cytosol. Hydroxymethylglutaryl Coa Synthase, Mitochondrial (EC 2.3.3.10, 4.1.3.5), encoded by san:gbs1386.

Subsystem: Synthesis and degradation of ketone bodies